B_producta (DriesClose/Validation-PaRMMoSaHN): L-valine degradation I
Organism: an organism or community that the file does not name
21 reactions and 9 genes.

reaction | equation | compartment | EC | gene rule | PMID
rxn00806_c0: L-Leucine:2-oxoglutarate aminotransferase | 2-Oxoglutarate + L-Leucine ⇌ L-Glutamate + 4MOP | cytosol | 2.6.1.42 | OCPOBL_25670 | -
rxn00903_c0: L-Valine:2-oxoglutarate aminotransferase | 2-Oxoglutarate + L-Valine ⇌ L-Glutamate + 3-Methyl-2-oxobutanoate | cytosol | 2.6.1.42 | OCPOBL_25670 | -
rxn01575_c0: L-Isoleucine:2-oxoglutarate aminotransferase | 2-Oxoglutarate + L-Isoleucine ⇌ L-Glutamate + 3MOP | cytosol | 2.6.1.42 | OCPOBL_25670 | -
rxn02926_c0: L-3-Amino-isobutanoate:2-oxoglutarate aminotransferase | 2-Oxoglutarate + L-3-Amino-isobutyrate ⇌ L-Glutamate + 3-Oxo-2-methylpropanoate | cytosol | 2.6.1.22 | OCPOBL_27425 | -
rxn00671_c0: 2-Methyl-3-oxopropanoate:NAD+ oxidoreductase (CoA-propanoylating) | NAD + CoA + 3-Oxo-2-methylpropanoate → CO2 + NADH + Propionyl-CoA | cytosol | 1.2.1.27 | OCPOBL_13455 | -
rxn01480_c0: 3-Hydroxy-2-methylpropanoate:NAD+ oxidoreductase | NAD + 3-Hydroxyisobutyrate ⇌ H+ + NADH + 3-Oxo-2-methylpropanoate | cytosol | 1.1.1.31 | OCPOBL_06065 or OCPOBL_13295 | -
rxn02424_c0: 3-Oxopropanoate:NAD+ oxidoreductase (decarboxylating, CoA-acetylating) | H2O + NAD + CoA + 3-Oxo-2-methylpropanoate → H+ + NADH + H2CO3 + Propionyl-CoA | cytosol | 1.2.1.27 | OCPOBL_13455 | -
rxn02269_c0: (S)-3-methyl-2-oxopentanoate:NAD+ 2-oxidoreductase (CoA-methylbutanoylating) | NAD + CoA + 3MOP → CO2 + NADH + 2-Methylbutyryl-CoA | cytosol | 1.2.1.25 | OCPOBL_27255 | -
rxn00899_c0: 3-methyl-2-oxobutanoate:NAD+ oxidoreductase (CoA-mehtylpropanoylating) | NAD + CoA + 3-Methyl-2-oxobutanoate → CO2 + NADH + Isobutyryl-CoA | cytosol | 1.2.1.25 | OCPOBL_27255 | -
rxn01207_c0: 4-methyl-2-oxopentanoate:NAD+ oxidoreductase (CoA-mehtylpropanoylating) | NAD + CoA + 4MOP → CO2 + NADH + Isovaleryl-CoA | cytosol | 1.2.1.25 | OCPOBL_27255 | -
rxn02167_c0: (S)-3-Hydroxybutanoyl-CoA hydro-lyase | (S)-3-Hydroxybutyryl-CoA ⇌ H2O + Crotonyl-CoA | cytosol | 4.2.1.55 | OCPOBL_18980 | -
rxn02168_c0: (3R)-3-Hydroxybutanoyl-CoA hydro-lyase | (R)-3-Hydroxybutanoyl-CoA ⇌ H2O + Crotonyl-CoA | cytosol | 4.2.1.55 | OCPOBL_18980 | -
rxn03874_c0: rxn03874 | H2O + H+ + Crotonyl-CoA ⇌ 3-Hydroxybutanoyl-CoA | cytosol | 4.2.1.55 | OCPOBL_18980 | -
rxn02260_c0: rxn02260 | H2O + 3-Hydroxypropanoyl-CoA → 2 H+ + CoA + Hydracrylic acid | cytosol | 3.1.2.4 | OCPOBL_18980 | -
rxn02261_c0: rxn02261 | H2O + 3-Hydroxypropanoyl-CoA → 2 H+ + CoA + Hydracrylic acid | cytosol | 3.1.2.4 | OCPOBL_18980 | -
rxn02267_c0: 2-methyl-branched-chain-acyl-CoA:NAD+ 2-oxidoreductase | H+ + NADH + Tiglyl-CoA → NAD + 2-Methylbutyryl-CoA | cytosol | 1.3.8.5, 1.3.1.52 | OCPOBL_18970 | -
rxn02406_c0: 3-Hydroxy-2-methylpropanoyl-CoA hydrolase | H2O + 3-Hydroxyisobutyryl-CoA → 2 H+ + CoA + 3-Hydroxyisobutyrate | cytosol | 3.1.2.4 | OCPOBL_18980 | -
rxn03433_c0: (S)-3-Hydroxyisobutyryl-CoA hydrolase | H2O + (S)-3-Hydroxyisobutyryl-CoA → H+ + CoA + 3-Hydroxyisobutyrate | cytosol | 3.1.2.4 | OCPOBL_18980 | -
rxn15401_c0: 3-Hydroxy-2-methylpropanoyl-CoA hydrolase | H2O + 3-Hydroxyisobutyryl-CoA → 2 H+ + CoA + (2R)-3-hydroxy-2-methylpropanoate | cytosol | 3.1.2.4 | OCPOBL_18980 | -
rxn15510_c0: 3-Hydroxy-2-methylpropanoate:NAD+ oxidoreductase | NAD + (2R)-3-hydroxy-2-methylpropanoate ⇌ H+ + NADH + (2S)-2-methyl-3-oxopropanoate | cytosol | 1.1.1.35 | OCPOBL_06065 or OCPOBL_13295 or OCPOBL_18975 | -
rxn15094_c0: (S)-Methylmalonate semialdehyde:NAD+ oxidoreductase (CoA-propanoylating) | NAD + CoA + (2S)-2-methyl-3-oxopropanoate → CO2 + NADH + Propionyl-CoA | cytosol | 1.2.1.27 | OCPOBL_13455 | -